Cardiolipin Biosynthesis CL(a-13:0/i-14:0/a-15:0/i-17:0) (SMP0045945, PW046851)

Organism: Homo sapiens
Category: Disease

Description
Cardiolipin (CL) is an important component of the inner mitochondrial membrane where it constitutes about 20% of the total lipid composition. It is essential for the optimal function of numerous enzymes that are involved in mitochondrial energy metabolism. (Wikipedia) Cardiolipin biosynthesis occurs mainly in the mitochondria, but there also exists an alternative synthesis route for CDP-diacylglycerol that takes place in the endoplasmic reticulum. This second route may supplement this pathway. All membrane-localized enzymes are coloured dark green in the image. First, dihydroxyacetone phosphate (or glycerone phosphate) from glycolysis is used by the cytosolic enzyme glycerol-3-phosphate dehydrogenase [NAD(+)] to synthesize sn-glycerol 3-phosphate. Second, the mitochondrial outer membrane enzyme glycerol-3-phosphate acyltransferase esterifies an acyl-group to the sn-1 position of sn-glycerol 3-phosphate to form 1-acyl-sn-glycerol 3-phosphate (lysophosphatidic acid or LPA). Third, the enzyme 1-acyl-sn-glycerol-3-phosphate acyltransferase converts LPA into phosphatidic acid (PA or 1,2-diacyl-sn-glycerol 3-phosphate) by esterifying an acyl-group to the sn-2 position of the glycerol backbone. PA is then transferred to the inner mitochondrial membrane to continue cardiolipin synthesis. Fourth, magnesium-dependent phosphatidate cytidylyltransferase catalyzes the conversion of PA into CDP-diacylglycerol. Fifth, CDP-diacylglycerol--glycerol-3-phosphate 3-phosphatidyltransferase synthesizes phosphatidylglycerophosphate (PGP). Sixth, phosphatidylglycerophosphatase and protein-tyrosine phosphatase dephosphorylates PGP to form phosphatidylglycerol (PG). Last, cardiolipin synthase catalyzes the synthesis of cardiolipin by transferring a phosphatidyl group from a second CDP-diacylglycerol to PG. It requires a divalent metal cation cofactor. Newly synthesized cardiolipins undergo remodeling, a process carried out by the enzyme tafazzin. A mutated tafazzin gene disrupts this post-synthetic remodeling and causes Barth syndrome (BTHS), an X-linked human disease (PMID: 16973164). BTHS patients seem to lack acyl specificity and consequently, many potential cardiolipin species can exist (PMID: 16226238).

Reactions and transport
1. NADH + Dihydroxyacetone phosphate + Hydrogen Ion => NAD + Glycerol 3-phosphate; catalyst: Glycerol-3-phosphate dehydrogenase [NAD(+)], cytoplasmic (GPD1)
2. Anteisotridecanoyl-CoA + Glycerol 3-phosphate => Coenzyme A + LPA(a-13:0/0:0); catalyst: Glycerol-3-phosphate acyltransferase 1, mitochondrial (GPAM)
3. LPA(a-13:0/0:0) + Isotetradecanoyl-CoA => Coenzyme A + PA(a-13:0/i-14:0); catalyst: 1-acyl-sn-glycerol-3-phosphate acyltransferase epsilon (AGPAT5)
4. Cytidine triphosphate + PA(a-13:0/i-14:0) => CDP-DG(a-13:0/i-14:0) + Pyrophosphate; catalyst: Phosphatidate cytidylyltransferase 2 (CDS2); EC 2.7.7.41
5. CDP-DG(a-13:0/i-14:0) + Glycerol 3-phosphate => Cytidine monophosphate + PGP(a-13:0/i-14:0); catalyst: CDP-diacylglycerol--glycerol-3-phosphate 3-phosphatidyltransferase, mitochondrial (PGS1); EC 2.7.8.5
6. Water + PGP(a-13:0/i-14:0) => PG(a-13:0/i-14:0) + Phosphate; catalyst: Phosphatidylglycerophosphatase and protein-tyrosine phosphatase 1 (PTPMT1)
7. CDP-DG(a-15:0/i-17:0) + PG(a-13:0/i-14:0) => Cytidine monophosphate + CL(a-13:0/i-14:0/a-15:0/i-17:0); catalyst: Cardiolipin synthase (CRLS1)

Linked pathways
Glycolysis via Dihydroxyacetone phosphate

Proteins
Phosphatidate cytidylyltransferase 2 (CDS2, O95674); Cardiolipin synthase (CRLS1, Q9UJA2); CDP-diacylglycerol--glycerol-3-phosphate 3-phosphatidyltransferase, mitochondrial (PGS1, Q32NB8); Glycerol-3-phosphate acyltransferase 1, mitochondrial (GPAM, Q9HCL2); Glycerol-3-phosphate dehydrogenase [NAD(+)], cytoplasmic (GPD1, P21695); Phosphatidylglycerophosphatase and protein-tyrosine phosphatase 1 (PTPMT1, Q8WUK0); 1-acyl-sn-glycerol-3-phosphate acyltransferase epsilon (AGPAT5, Q9NUQ2)

Metabolites
Anteisotridecanoyl-CoA; CDP-DG(a-13:0/i-14:0); CDP-DG(a-15:0/i-17:0); CL(a-13:0/i-14:0/a-15:0/i-17:0); Coenzyme A; Cytidine monophosphate; Cytidine triphosphate; Dihydroxyacetone phosphate; Glycerol 3-phosphate; Hydrogen Ion; Isotetradecanoyl-CoA; LPA(a-13:0/0:0); NAD; NADH; PA(a-13:0/i-14:0); PG(a-13:0/i-14:0); PGP(a-13:0/i-14:0); Phosphate; Pyrophosphate; Water

References
PMID 16678169, PMID 21173190, PMID 22409430, PMID 18238778, PMID 16460752, PMID 24549054, PMID 7772607, PMID 14702039, PMID 17974005